Cardiolipin Biosynthesis CL(i-13:0/i-12:0/a-21:0/18:2(9Z,11Z))[rac] (SMP0376710)

Organism: Homo sapiens
Category: Metabolite Pathway / Metabolic

Summary:
Cardiolipin (CL) is an important component of the inner mitochondrial membrane where it constitutes about 20% of the total lipid composition. It is essential for the optimal function of numerous enzymes that are involved in mitochondrial energy metabolism (Wikipedia). Cardiolipin biosynthesis occurs mainly in the mitochondria, but there also exists an alternative synthesis route for CDP-diacylglycerol that takes place in the endoplasmic reticulum. This second route may supplement this pathway. All membrane-localized enzymes are coloured dark green in the image. First, dihydroxyacetone phosphate (or glycerone phosphate) from glycolysis is used by the cytosolic enzyme glycerol-3-phosphate dehydrogenase [NAD(+)] to synthesize sn-glycerol 3-phosphate. Second, the mitochondrial outer membrane enzyme glycerol-3-phosphate acyltransferase esterifies an acyl-group to the sn-1 position of sn-glycerol 3-phosphate to form 1-acyl-sn-glycerol 3-phosphate (lysophosphatidic acid or LPA). Third, the enzyme 1-acyl-sn-glycerol-3-phosphate acyltransferase converts LPA into phosphatidic acid (PA or 1,2-diacyl-sn-glycerol 3-phosphate) by esterifying an acyl-group to the sn-2 position of the glycerol backbone. PA is then transferred to the inner mitochondrial membrane to continue cardiolipin synthesis. Fourth, magnesium-dependent phosphatidate cytidylyltransferase catalyzes the conversion of PA into CDP-diacylglycerol. Fifth, CDP-diacylglycerol--glycerol-3-phosphate 3-phosphatidyltransferase synthesizes phosphatidylglycerophosphate (PGP). Sixth, phosphatidylglycerophosphatase and protein-tyrosine phosphatase dephosphorylates PGP to form phosphatidylglycerol (PG). Last, cardiolipin synthase catalyzes the synthesis of cardiolipin by transferring a phosphatidyl group from a second CDP-diacylglycerol to PG. It requires a divalent metal cation cofactor.

Reactions among these elements:
1. Dihydroxyacetone phosphate + NADH => Glycerol 3-phosphate + NAD; enzyme: Glycerol-3-phosphate dehydrogenase [NAD(+)], cytoplasmic (GPD1)
2. Isotridecanoyl-CoA + Glycerol 3-phosphate => Coenzyme A + LysoPA(i-13:0/0:0); enzyme: Glycerol-3-phosphate acyltransferase (GPAM)
3. LysoPA(i-13:0/0:0) + Isododecanoyl-CoA => PA(i-13:0/i-12:0) + Coenzyme A; enzyme: 1-Acyl-sn-glycerol-3-phosphate acyltransferase epsilon (AGPAT5)
4. Cytidine triphosphate + PA(i-13:0/i-12:0) => Pyrophosphate + CDP-DG(i-13:0/i-12:0); enzyme: Phosphatidate cytidylyltransferase 2 (CDS2)
5. CDP-DG(i-13:0/i-12:0) + Glycerol 3-phosphate => PGP(i-13:0/i-12:0) + Cytidine monophosphate; enzyme: CDP-diacylglycerol--glycerol-3-phosphate 3-phosphatidyltransferase, mitochondrial (PGS1)

Proteins:
Glycerol-3-phosphate dehydrogenase [NAD(+)], cytoplasmic (GPD1, P21695); 1-Acyl-sn-glycerol-3-phosphate acyltransferase epsilon (AGPAT5, Q9NUQ2); Phosphatidate cytidylyltransferase 2 (CDS2, O95674); CDP-diacylglycerol--glycerol-3-phosphate 3-phosphatidyltransferase, mitochondrial (PGS1, Q32NB8); Phosphatidylglycerophosphatase and protein-tyrosine phosphatase 1 (PTPMT1, Q8WUK0); Cardiolipin synthase (CRLS1, Q9UJA2); Glycerol-3-phosphate acyltransferase

Genes in the diagram:
GPAM

Metabolites:
CDP-DG(a-21:0/18:2(9Z,11Z)); CDP-DG(i-13:0/i-12:0); Coenzyme A; Cytidine monophosphate; Cytidine triphosphate; Dihydroxyacetone phosphate; Glycerol 3-phosphate; Hydrogen Ion; Isododecanoyl-CoA; Isotridecanoyl-CoA; LysoPA(i-13:0/0:0); NAD; NADH; PA(i-13:0/i-12:0); PG(16:0/16:0); PGP(i-13:0/i-12:0); Phosphate; Pyrophosphate; Water

References:
PMID 16678169, PMID 21173190, PMID 22409430, PMID 16460752, PMID 24549054, PMID 7772607, PMID 14702039, PMID 17974005